Lactobacillus parabuchneri strain FAM23281 (Tjmoutinho/Lactobacillus): Glycerophospholipid metabolism
Organism: Lentilactobacillus parabuchneri
9 reactions and 8 genes.
The model file names no subsystems; reactions are grouped by the subsystem or pathway that their identifiers have in BiGG, VMH, KEGG or MetaCyc, so a group may be only a fragment of its pathway.

1. sn-Glycero-3-phosphocholine glycerophosphohydrolase, EC 3.1.4.2, 3.1.4.46
   H2O + Glycerophosphocholine → H+ + Glycerol-3-phosphate + Choline  (cytosol)
   Genes: 152331__SBML_DOT!SBML_DOT__peg_._1062 or 152331__SBML_DOT!SBML_DOT__peg_._2101

2. sn-Glycerol-3-phosphate:NADP+ 2-oxidoreductase, EC 1.1.1.94
   NADP + Glycerol-3-phosphate ⇌ NADPH + H+ + Glycerone-phosphate  (cytosol)
   Genes: 152331__SBML_DOT!SBML_DOT__peg_._1939 or 152331__SBML_DOT!SBML_DOT__peg_._1939

3. sn-Glycerol-3-phosphate:NAD+ 2-oxidoreductase, EC 1.1.1.8, 1.1.1.94
   NAD + Glycerol-3-phosphate ⇌ NADH + H+ + Glycerone-phosphate  (cytosol)
   Genes: 152331__SBML_DOT!SBML_DOT__peg_._1939 or 152331__SBML_DOT!SBML_DOT__peg_._1939

4. Acyl-CoA:glycerone-phosphate O-acyltransferase, EC 2.3.1.42
   Glycerone-phosphate + Acyl-CoA ⇌ CoA + Acylglycerone phosphate  (cytosol)
   Genes: 152331__SBML_DOT!SBML_DOT__peg_._1572

5. sn-Glycero-3-phosphoethanolamine glycerophosphohydrolase, EC 3.1.4.2, 3.1.4.46
   H2O + Glycerophosphoethanolamine ⇌ H+ + Glycerol-3-phosphate + Aminoethanol  (cytosol)
   Genes: 152331__SBML_DOT!SBML_DOT__peg_._1062 or 152331__SBML_DOT!SBML_DOT__peg_._2101

6. CTP:sn-glycerol-3-phosphate cytidylyltransferase, EC 2.7.7.39
   CTP + Glycerol-3-phosphate ⇌ PPi + CDPglycerol  (cytosol)
   Genes: 152331__SBML_DOT!SBML_DOT__peg_._1699

7. ethanolamine ammonia-lyase (acetaldehyde-forming), EC 4.3.1.7
   Aminoethanol ⇌ NH3 + Acetaldehyde  (cytosol)
   Genes: 152331__SBML_DOT!SBML_DOT__peg_._436

8. ATP:choline phosphotransferase, EC 2.7.1.32
   ATP + Choline ⇌ ADP + H+ + Phosphocholine  (cytosol)
   Genes: 152331__SBML_DOT!SBML_DOT__peg_._2197

9. CTP:ethanolamine-phosphate cytidylyltransferase, EC 2.7.7.14
   CTP + Phosphoethanolamine ⇌ PPi + CDPethanolamine  (cytosol)
   Genes: 152331__SBML_DOT!SBML_DOT__peg_._2070